P3_A8 (Mvgnu/glyclact): Butanoate metabolism
Organism: an organism or community that the file does not name
12 reactions and 17 genes.
The model file names no subsystems; reactions are grouped by the subsystem or pathway that their identifiers have in BiGG, VMH, KEGG or MetaCyc, so a group may be only a fragment of its pathway.

1. AAAN
   Acetaldehyde + Acetyl-CoA + H+ + NADH <=> S-acetoin + CoA + NAD+  (cytosol)

2. 3-HYDROXYBUTYRATE-DEHYDROGENASE-RXN (BDH), EC 1.1.1.30
   (R)-3-Hydroxybutanoate + NAD+ <=> Acetoacetate + H+ + NADH  (cytosol)
   Genes: LAMEPOGC_01936 or LAMEPOGC_05468

3. R R  butanediol dehydrogenase (BTDD_RR), EC 1.1.1.4
   R R 2 3 Butanediol + NAD+ <=> R Acetoin + H+ + NADH  (cytosol)
   Genes: LAMEPOGC_01376 or LAMEPOGC_04394

4. Acetoin dehydrogenase (ACTD), EC 1.1.1.303
   R Acetoin + NAD+ => Diacetyl + H+ + NADH  (cytosol)
   Genes: LAMEPOGC_02157 or LAMEPOGC_03089 or LAMEPOGC_03415

5. ACTD_1
   Diacetyl + NADH + H+ => R Acetoin + NAD+  (cytosol)
   Genes: LAMEPOGC_00689

6. Acetoin dehydrogenase (ACTDa)
   R Acetoin + NADP+ => Diacetyl + H+ + NADPH  (cytosol)
   Genes: LAMEPOGC_03089 or LAMEPOGC_03415

7. SAOR
   Diacetyl + NADH + H+ => S-acetoin + NAD+  (cytosol)
   Genes: LAMEPOGC_00689

8. Butanol synthase (BTS), EC 1.1.1.-
   Butanal + H+ + NADH <=> 1-Butanol + NAD+  (cytosol)
   Genes: LAMEPOGC_00477 or LAMEPOGC_01995 or LAMEPOGC_03076 or LAMEPOGC_04092

9. Butanol synthase (NADPH) (BTS_nadph), EC 1.1.1.-, 1.1.1.1, 1.1.1.188, 1.1.1.2, 1.1.1.21
   Butanal + H+ + NADPH => 1-Butanol + NADP+  (cytosol)
   Genes: LAMEPOGC_03576

10. 3-Hydroxybutanoyl-CoA:NADP+ oxidoreductase (HBCO_nadp), EC 1.1.1.157, 1.1.1.35
   Acetoacetyl-CoA + H+ + NADPH <=> (S)-3-Hydroxybutanoyl-CoA + NADP+  (cytosol)
   Genes: LAMEPOGC_00785

11. HCO3 equilibration reaction (HCO3E), EC 4.2.1.1
   CO2 + H2O <=> H+ + Bicarbonate  (cytosol)
   Genes: LAMEPOGC_00965 (can also be spontaneous)

12. T2ECR
   Crotonoyl-CoA + H+ + NADPH => Butanoyl-CoA + NADP+  (cytosol)
   Genes: LAMEPOGC_02285 or LAMEPOGC_04245

Genes: LAMEPOGC_02157, LAMEPOGC_03089, LAMEPOGC_03415, LAMEPOGC_00689, LAMEPOGC_01936, LAMEPOGC_05468, LAMEPOGC_01376, LAMEPOGC_04394, LAMEPOGC_00477, LAMEPOGC_01995, LAMEPOGC_03076, LAMEPOGC_04092, LAMEPOGC_03576, LAMEPOGC_00785, LAMEPOGC_00965, LAMEPOGC_02285, LAMEPOGC_04245